Transport, Outer Membrane Porin in an organism or community that the file does not name
Subsystem of GCF_964252575.1 (pascalaldo/bigg_models_data), a genome-scale metabolic model of an organism or community that the file does not name. It holds 23 reactions and 2 genes.
The model file names no subsystems; reactions are grouped by the subsystem or pathway that their identifiers have in BiGG, VMH, KEGG or MetaCyc, so a group may be only a fragment of its pathway.

- CO2 [extracellular space] <=> CO2 [periplasm]. CO2 transport via diffusion (extracellular to periplasm), spontaneous (no gene). MetaNetX MNXR96810.
- Fe2+ [extracellular space] <=> Fe2+ [periplasm]. Iron (II) transport via diffusion (extracellular to periplasm), encoded by CLOINNGCF_964252575_02450. Rhea 28486, 28487; MetaNetX MNXR99505.
- H2O [extracellular space] <=> H2O [periplasm]. H2O transport via diffusion (extracellular to periplasm), spontaneous (no gene). Rhea 29667, 29668; MetaNetX MNXR98641.
- Methanol [extracellular space] <=> Methanol [periplasm]. Methanol transport via diffusion (extracellular to periplasm), spontaneous (no gene). Rhea 34871, 34872; MetaNetX MNXR101464.
- Magnesium [extracellular space] <=> Magnesium [periplasm]. Magnesium (Mg+2) transport via diffusion (extracellular to periplasm), encoded by CLOINNGCF_964252575_08900. Rhea 29827, 29828; MetaNetX MNXR101507.
- Ammonium [extracellular space] <=> Ammonium [periplasm]. Ammonia transport via diffusion (extracellular to periplasm), spontaneous (no gene). Rhea 28747, 28748; MetaNetX MNXR101950.
- O2 [extracellular space] <=> O2 [periplasm]. Oxygen transport via diffusion (extracellular to periplasm), spontaneous (no gene). MetaNetX MNXR102090.
Boundary reactions, extracellular space, both ways: Adenine; 2-Aminoethylphosphonate; N-Acetyl-D-glucosamine(anhydrous)N-Acetylmuramic acid; Cadmium; D-Fructose; D Galactosamine C6H13NO5; Beta D-Galactose; Hydrogen; L-alanine-L-glutamate; 2(alpha-D-Mannosyl)-D-glycerate; D-Mannitol; L-Prolinylglycine; Selenate; Succinate; Trehalose; Urea.